MetaCyc:palmitate biosynthesis II (type II fatty acid synthase) in an organism or community that the file does not name
Subsystem of Model Exported from COBRA Toolbox (emilpaulitz/PCM), a genome-scale metabolic model of an organism or community that the file does not name. It holds 4 reactions and 1 gene.

1. long chain fatty acyl-CoA synthetase (LACS_h1), EC 6.2.1.3
   Adenosine 5-triphosphate [chloroplast] + CoA [chloroplast] + [FA0101] FA 16:0 [outerChloroplastEnvelopeMembrane] → Diphosphate, Pyrophosphate [chloroplast] + Adenosine 5-monophosphate [chloroplast] + [FA0705] CoA 16:0 [Palmitoyl-CoA] [outerChloroplastEnvelopeMembrane]
   Genes: LOC101249020
   KEGG R01280

2. long chain fatty acyl-CoA synthetase (LACS_h4), EC 6.2.1.3
   Adenosine 5-triphosphate [chloroplast] + CoA [chloroplast] + [FA0101] FA 16:1(7Z) [chloroplastMembrane] → Diphosphate, Pyrophosphate [chloroplast] + Adenosine 5-monophosphate [chloroplast] + [FA0705] CoA 16:1(7Z) [cis-hexadec-7-enoyl-CoA] [chloroplastMembrane]
   Genes: LOC101249020
   KEGG R01280

3. long chain fatty acyl-CoA synthetase (LACS_h5), EC 6.2.1.3
   Adenosine 5-triphosphate [chloroplast] + CoA [chloroplast] + [FA0101] FA 16:2(7Z,10Z) [chloroplastMembrane] → Diphosphate, Pyrophosphate [chloroplast] + Adenosine 5-monophosphate [chloroplast] + [FA0705] CoA 16:2(7Z,10Z) [(7Z,10Z)-Hexadecadienoyl-CoA] [chloroplastMembrane]
   Genes: LOC101249020
   KEGG R01280

4. long chain fatty acyl-CoA synthetase (LACS_h6), EC 6.2.1.3
   Adenosine 5-triphosphate [chloroplast] + CoA [chloroplast] + [FA0101] FA 16:3(7Z,10Z,13Z) [chloroplastMembrane] → Diphosphate, Pyrophosphate [chloroplast] + Adenosine 5-monophosphate [chloroplast] + [FA0705] CoA 16:3(7Z,10Z,13Z) [(7Z,10Z,13Z)-Hexadecatrienoyl-CoA] [chloroplastMembrane]
   Genes: LOC101249020
   KEGG R01280